Transport, extracellular in Aureimonas ureilytica DSM 18598 NBRC 106430
Subsystem of EMBL GEMs Aureimonas ureilytica DSM 18598 NBRC 106430, a genome-scale metabolic model of Aureimonas ureilytica DSM 18598 NBRC 106430. It holds 28 reactions and 18 genes.
The model file names no subsystems; reactions are grouped by the subsystem or pathway that their identifiers have in BiGG, VMH, KEGG or MetaCyc, so a group may be only a fragment of its pathway.

1. Acetaldehyde reversible transport
   Acetaldehyde [extracellular space] ⇌ Acetaldehyde [cytosol]
   Genes: none (spontaneous)

2. N-acetylneuraminate proton symport
   N-Acetylneuraminate [extracellular space] + H+ [extracellular space] → N-Acetylneuraminate [cytosol] + H+ [cytosol]
   Genes: WP_019994740.1

3. ARGtiDF
   L-Arginine [extracellular space] ⇌ L-Arginine [cytosol]
   Genes: WP_019996994.1

4. Aspartate transport via proton symport (2 H)
   L-Aspartate [extracellular space] + 2 H+ [extracellular space] → L-Aspartate [cytosol] + 2 H+ [cytosol]
   Genes: WP_019996986.1

5. Benzoate transport (diffusion)
   Benzoate [extracellular space] ⇌ Benzoate [cytosol]
   Genes: none (spontaneous)

6. Choline transport via proton symport
   Choline [extracellular space] + H+ [extracellular space] ⇌ Choline [cytosol] + H+ [cytosol]
   Genes: WP_019995746.1

7. CO2 transporter via diffusion
   CO2 [extracellular space] ⇌ CO2 [cytosol]
   Genes: none (spontaneous)

8. D lactate transport via proton symport
   H+ [extracellular space] + D-Lactate [extracellular space] ⇌ H+ [cytosol] + D-Lactate [cytosol]
   Genes: WP_019994825.1

9. Deoxyribose transport via ABC system
   ATP [cytosol] + H2O [cytosol] + Deoxyribose [extracellular space] → ADP [cytosol] + H+ [cytosol] + Phosphate [cytosol] + Deoxyribose [cytosol]

10. Fumarate transport via proton symport (2 H)
   Fumarate [extracellular space] + 2 H+ [extracellular space] → Fumarate [cytosol] + 2 H+ [cytosol]
   Genes: WP_019996986.1

11. Glycolate transport via proton symport, reversible
   Glycolate [extracellular space] + H+ [extracellular space] ⇌ Glycolate [cytosol] + H+ [cytosol]
   Genes: WP_019994825.1

12. H2O transport via diffusion
   H2O [extracellular space] ⇌ H2O [cytosol]
   Genes: none (spontaneous)

13. H2St
   Hydrogen sulfide [extracellular space] ⇌ Hydrogen sulfide [cytosol]
   Genes: none (spontaneous)

14. Potassium reversible transport  via proton symport
   H+ [extracellular space] + Potassium [extracellular space] → H+ [cytosol] + Potassium [cytosol]
   Genes: WP_019997568.1 or WP_081631039.1

15. L lactate reversible transport via proton symport
   H+ [extracellular space] + L-Lactate [extracellular space] ⇌ H+ [cytosol] + L-Lactate [cytosol]
   Genes: WP_019994825.1

16. LYStiDF
   L-Lysine [extracellular space] ⇌ L-Lysine [cytosol]
   Genes: WP_019996994.1

17. Malate transport via proton symport (2 H)
   2 H+ [extracellular space] + L-Malate [extracellular space] → 2 H+ [cytosol] + L-Malate [cytosol]
   Genes: WP_019996986.1

18. D mannose transport in via proton symport
   H+ [extracellular space] + D-Mannose [extracellular space] → H+ [cytosol] + D-Mannose [cytosol]

19. Melibiose transport in via symport
   H+ [extracellular space] + Melibiose [extracellular space] → H+ [cytosol] + Melibiose [cytosol]

20. Sodium proton antiporter  HNA is 11
   Sodium [cytosol] + H+ [extracellular space] → H+ [cytosol] + Sodium [extracellular space]
   Genes: WP_019997812.1 or WP_019997813.1 or WP_019997814.1 or WP_019997817.1 or WP_019997818.1 or WP_019998311.1 or WP_019998559.1 or WP_026358706.1 or WP_051091595.1

21. Ammonia reversible transport
   Ammonium [extracellular space] ⇌ Ammonium [cytosol]
   Genes: WP_019994400.1 (can also be spontaneous)

22. NMN transport via NMN glycohydrolase, EC 3.2.2.14
   H2O [cytosol] + NMN [extracellular space] → H+ [cytosol] + Nicotinamide [cytosol] + Alpha-D-Ribose 5-phosphate [cytosol]

23. O2 transport  diffusion
   O2 [extracellular space] ⇌ O2 [cytosol]
   Genes: none (spontaneous)

24. Ornithine transport via diffusion
   Ornithine [extracellular space] ⇌ Ornithine [cytosol]
   Genes: WP_019996994.1

25. Pantothenate reversible transport via proton symport
   H+ [extracellular space] + (R)-Pantothenate [extracellular space] ⇌ H+ [cytosol] + (R)-Pantothenate [cytosol]

26. L proline reversible transport via proton symport
   H+ [extracellular space] + L-Proline [extracellular space] ⇌ H+ [cytosol] + L-Proline [cytosol]
   Genes: WP_019994740.1

27. SO4t4 2
   2 Sodium [extracellular space] + Sulfate [extracellular space] → 2 Sodium [cytosol] + Sulfate [cytosol]
   Genes: WP_019995917.1

28. Succinate transport via proton symport (2 H)
   2 H+ [extracellular space] + Succinate [extracellular space] → 2 H+ [cytosol] + Succinate [cytosol]
   Genes: WP_019996986.1